Trehalose Biosynthesis I (SMP0512852)

Organism: Methylobacterium radiotolerans JCM 2831
Category: Metabolite Pathway / Metabolic
Propagated by homology from SMP0002100

Description:
Trehalose is a disaccharide made of two glucose molecules that can be used as a store of energy, as well as water retention and protection from freezing at low temperatures. In this pathway, glucose-6-phosphate from the galactose metabolism pathway combines with uridine diphosphate glucose to form alpha,alpha-trehalose 6-phosphate, as well as uridine 5’-diphosphate and a hydrogen ion as byroducts in a reaction catalyzed by alpha,alpha-trehalose-phosphate synthase [UDP-forming]. Following this, alpha,alpha-trehalose 6-phosphate is converted to alpha,alpha-trehalose following the hydrolytic cleavage of its phosphate group by trehalose-phosphate phosphatase. Alpha,alpha-trehalose can then function as energy stores until it is broken down as a part of the trehalose degradation pathway when needed.